Glutathione metabolism in Streptococcus sp. HSISS1
Subsystem of 1316410.3 (emmamglass/PATHGENN), a genome-scale metabolic model of Streptococcus sp. HSISS1. It holds 6 reactions and 9 genes.
The model file names no subsystems; reactions are grouped by the subsystem or pathway that their identifiers have in BiGG, VMH, KEGG or MetaCyc, so a group may be only a fragment of its pathway.
The model names genes by KEGG entries, such as strs:SSAL8618_05425. These are probably homologs, not this organism's own genes.

1. Cytosol Aminopeptidase (rxn31689_c), EC 3.4.11.1, 3.4.11.2, 3.4.11.23
   R-S-Cysteinylglycine + H2O ⇌ Glycine + R-S-Alanine  (cytosol)
   Genes: strs:SSAL8618_05425 or stc:str1007

2. L-cysteinylglycine dipeptidase (rxn32991_c), EC 3.4.11.1, 3.4.11.2, 3.4.11.23
   Cys-Gly + H2O ⇌ L-Cysteine + Glycine  (cytosol)
   Genes: strs:SSAL8618_05425 or stc:str1007

3. Gamma-Glutamylcysteine Synthetase (rxn27893_c), EC 6.3.2.2
   ATP + L-Glutamate + L-Cysteine → gamma-Glutamylcysteine + ADP + Phosphate + H+  (cytosol)
   Genes: ssah:HSISS4_01330 or sgy:Sgly_0924

4. Isocitrate Dehydrogenase (Nadp+) (rxn33806_c), EC 1.1.1.42
   NADP + Isocitrate → NADPH + CO2 + 2-Oxoglutarate  (cytosol)
   Genes: ssr:SALIVB_1286 or stj:SALIVA_0802

5. GLUTATHIONE PEROXIDASE 6 (rxn33349_c), EC 1.11.1.9
   H2O2 + 2 GSH → 2 H2O + Oxidized glutathione  (cytosol)
   Genes: ssr:SALIVB_0742

6. Glutathione Reductase (Nadph) (rxn32133_c), EC 1.6.4.2, 1.8.1.7
   NADPH + H+ + Oxidized glutathione ⇌ NADP + 2 GSH  (cytosol)
   Genes: llm:llmg_2331 or ssah:HSISS4_00325